Fucose and Rhamnose Degradation (SMP0412465)

Organism: Escherichia coli O157:H7 str. Sakai
Category: Metabolite Pathway / Metabolic
Propagated by homology from SMP0000846

Description:
In E. coli, L-fucose and L-rhamnose are metabolized through parallel pathways. The pathways converge after their corresponding aldolase reactions yielding the same products: lactaldehye. Proton symporter can facilitate the import of alpha-L-rhamnopyranose, methylpentose and beta-L-rhamnopyranose into cell for further metabolism, which allow E.coli to grow with carbon and energy. For alpha-L-rhamnopyranose, it is isomerized by a l-rhamnose mutarotase resulting in a beta-L-rhamnopyranose which is then isomerized into a keto-L-rhamnulose by a l-rhamnose isomerase. The keto-L-rhamnulose spontaneously changes into a L-rhamnulofuranose which is phosphorylated by a rhamnulokinase resulting in a L-rhamnulose 1-phosphate. This compound reacts with a rhamnulose-1-phosphate aldolase resulting in a dihydroxyacetone phosphate and a lactaldehyde. For beta-L-rhamnopyranose, it is isomerized by a L-fucose mutarotase resulting in a alpha-L-fucopyranose. This compound is then isomerized by an L-fucose isomerase resulting in a L-fuculose which in turn gets phosphorylated into an L-fuculose 1-phosphate through an L-fuculokinase. The compound L-fuculose 1-phosphate reacts with an L-fuculose phosphate aldolase through a dihydroxyacetone phosphate and a lactaldehyde. Two pathways can both be used for degrading L-lactaldehyde, which the aerobic pathway facilitates the conversion from L-lactic acid to pyruvic acid via L-lactate dehydrogenase, and the anaerobic pathway facilitates conversion from lactaldehyde to propane-1,2-diol via lactaldehyde reductase. Under aerobic conditions, L-lactaldehyde is oxidized in two steps to pyruvate, thereby channeling all the carbons from fucose or rhamnose into central metabolic pathways. Under anaerobic conditions, L-lactaldehyde is reduced to L-1,2-propanediol, which is secreted into the environment.

References:
PMID 8346018, PMID 9278503, PMID 16738553, PMID 8396120, PMID 8230210, PMID 10852886, PMID 2553671, PMID 2664711, PMID 9367760, PMID 1917845, PMID 9097039